AGORA2 Fusobacterium ulcerans ATCC 49185: Fructose and mannose metabolism
Organism: Fusobacterium ulcerans ATCC 49185
6 reactions and 8 genes.

1. D-Fructose 1-Phosphate D-Glyceraldehyde-3-Phosphate-Lyase (FBA2), EC 4.1.2.13
   D-Fructose 1-phosphate ⇌ Dihydroxyacetone phosphate + D-Glyceraldehyde  (cytosol)
   Genes: 469617.3.peg.2337 or 469617.3.peg.503 or 469617.3.peg.565

2. Hexokinase (D-Mannose:ATP) (HEX4), EC 2.7.1.1, 2.7.1.7
   ATP + D-Mannose → ADP + H+ + D-Mannose 6-phosphate  (cytosol)

3. Mannose-6-Phosphate Isomerase (MAN6PI), EC 5.3.1.8
   D-Mannose 6-phosphate ⇌ D-Fructose 6-phosphate  (cytosol)
   Genes: 469617.3.peg.156

4. Hexokinase (D-Fructose:ATP) (HEX7), EC 2.7.1.1, 2.7.1.4
   ATP + D-Fructose → ADP + D-Fructose 6-phosphate + H+  (cytosol)
   Genes: 469617.3.peg.2447

5. Mannose-1-Phosphate Guanylyltransferase (GDP) (MAN1PT2), EC 2.7.7.22
   GDP + H+ + D-Mannose 1-phosphate → GDP-alpha-D-mannose(2-) + phosphate  (cytosol)
   Genes: 469617.3.peg.1785 or 469617.3.peg.1838

6. GDP-D-Mannose Dehydratase (GMAND), EC 4.2.1.47
   GDP-alpha-D-mannose(2-) → GDP-4-dehydro-6-deoxy-alpha-D-mannose(2-) + H2O  (cytosol)
   Genes: 469617.3.peg.1834

Genes: 469617.3.peg.2337, 469617.3.peg.503, 469617.3.peg.565, 469617.3.peg.1834, 469617.3.peg.2447, 469617.3.peg.1785, 469617.3.peg.1838, 469617.3.peg.156